# Biosynthesis of various antibiotics - Staphylococcus aureus subsp. aureus ST228/16125 (MRSA)
KEGG pathway sauw00998
Organism: Staphylococcus aureus subsp. aureus ST228/16125 (MRSA) (Prokaryotes > Bacteria > Bacilli > Staphylococcus)
Derived from the reference map by orthology, which does not show that the pathway is active here.
Class: Metabolism > Biosynthesis of other secondary metabolites

[Reactions]
  O-Phospho-L-serine => N-[(2S)-2-Amino-2-carboxyethyl]-L-glutamate. O-Phospho-L-serine + L-Glutamate <=> N-[(2S)-2-Amino-2-carboxyethyl]-L-glutamate + Orthophosphate (R11705, EC 2.5.1.140). Catalysed by N-(2-amino-2-carboxyethyl)-L-glutamate synthase: sbnA (SAI5S5_1000720).
  N-[(2S)-2-Amino-2-carboxyethyl]-L-glutamate => L-2,3-Diaminopropanoate. N-[(2S)-2-Amino-2-carboxyethyl]-L-glutamate + NAD+ + H2O <=> 2-Oxoglutarate + L-2,3-Diaminopropanoate + NADH + H+ (R11655, EC 1.5.1.51). Catalysed by N-[(2S)-2-amino-2-carboxyethyl]-L-glutamate dehydrogenase: SAI5S5_1000730.

[Compounds on the reference map, across all species]
ATP; Pyruvate; Acetyl-CoA; L-Glutamate; 2-Oxoglutarate; Oxaloacetate; L-Aspartate; FMN; L-Arginine; L-Serine; Phosphoenolpyruvate; L-Ornithine; L-Tyrosine; Malonyl-CoA; D-Fructose 6-phosphate; Nitrite; D-Glucose 6-phosphate; Anthranilate; Isopentenyl diphosphate; 3-Phospho-D-glycerate; Chorismate; Prephenate; D-Erythrose 4-phosphate; Geranylgeranyl diphosphate; L-Aspartate 4-semialdehyde; trans,trans-Farnesyl diphosphate; O-Acetyl-L-serine; O-Phospho-L-serine; 3-(4-Hydroxyphenyl)pyruvate; Puromycin; Pentalenene; Anthraniloyl-CoA; 3-Phosphonopyruvate; Phosphonoacetaldehyde; L-2,3-Diaminopropanoate; N(omega)-Hydroxyarginine; 2-Hydroxyethylphosphonate; (S)-2-Hydroxypropylphosphonate; Fosfomycin; 3'-Keto-3'-deoxy-ATP; 3'-Keto-3'-deoxy-AMP; 3'-Amino-3'-deoxy-AMP; N6,N6,O-Tridemethylpuromycin-5'-phosphate; N-Acetyl-N6,N6,O-tridemethylpuromycin-5'-phosphate; N-Acetyl-N6,O-didemethylpuromycin-5'-phosphate; N-Acetyl-O-demethylpuromycin-5'-phosphate; N-Acetyl-O-demethylpuromycin; N-Acetylpuromycin; Hydroxyurea; Cycloserine; Fumagillin; Aurachin D; 3-Amino-4-hydroxybenzoate; Kanosamine; Kanosamine 6-phosphate; Terpentetriene; Terpentedienyl diphosphate; Pentalen-13-al; Pentalenolactone F; Pentalenolactone D; 1-Deoxy-11-oxopentalenate; Neopentalenolactone D; 1-Deoxy-11beta-hydroxypentalenate; 1-Deoxypentalenate; Pentalenate; Pentalenolactone; O-Ureido-L-serine; O-Ureido-D-serine; 3-Dehydro-D-glucose 6-phosphate; L-Dihydroanticapsin; L-Anticapsin; Bacilysin; 3-[(4R)-4-Hydroxycyclohexa-1,5-dien-1-yl]-2-oxopropanoate; N3-Fumaroyl-L-2,3-diaminopropanoate; Dapdiamide A; Dapdiamide B; Dapdiamide C; 3-{[(2E)-4-Amino-4-oxobut-2-enoyl]amino}-L-alanine; 3-[(1E,4R)-4-Hydroxycyclohex-2-en-1-ylidene]-2-oxopropanoate; (3E)-3-[(1R,5R,6S)-5-Hydroxy-7-oxabicyclo[4.1.0]heptan-2-ylidene]-2-oxopropanoate; 3-[(1R,2S,5R,6S)-5-Hydroxy-7-oxabicyclo[4.1.0]heptan-2-yl]-2-oxopropanoate; Terpentecin; Aurachin B; 4-Hydroxy-2-methyl-3-oxo-4-[(2E,6E)-farnesyl]-3,4-dihydroquinoline 1-oxide; Aurachin C; N-[(2S)-2-Amino-2-carboxyethyl]-L-glutamate; 8-Amino-8-demethylriboflavin; Roseoflavin; 8-Demethyl-8-(methylamino)riboflavin; 8-Demethyl-8-formylriboflavin 5'-phosphate; 8-Carboxy-8-demethylriboflavin 5'-phosphate; 8-Amino-8-demethylriboflavin 5'-phosphate; 2-Methylquinolin-4-ol; Aurachin B epoxide; Aurachin A; Cytidine 5'-{[hydroxy(2-hydroxyethyl)phosphonoyl]phosphate}; Cytidine 5'-({hydroxy[(S)-2-hydroxypropyl]phosphonoyl}phosphate); (2S)-2-Nitrobutanedioate; Cremeomycin; 3-Amino-2-hydroxy-4-methoxybenzoate; 3-Amino-2,4-dihydroxybenzoate; (+)-exo-beta-Bergamotene; Fumagillol; 5-Dehydrofumagillol; 5-Dehydro-6-demethoxyfumagillol; 5-Dehydro-6-demethoxy-6-hydroxyfumagillol; Prefumagillin; Dodecapentaenoyl-[acyl-carrier protein]

[Drugs]
  Puromycin (USAN)

[Related pathways]
  Glycolysis / Gluconeogenesis; Citrate cycle (TCA cycle); Pentose phosphate pathway; Arginine biosynthesis; Alanine, aspartate and glutamate metabolism; Glycine, serine and threonine metabolism; Phenylalanine, tyrosine and tryptophan biosynthesis; Terpenoid backbone biosynthesis
